Urea cycle in Caldibacillus thermoamylovorans
Subsystem of Bacillus_thermoamylovorans (opencobra/cobratoolbox), a genome-scale metabolic model of Caldibacillus thermoamylovorans. It holds 8 reactions and 10 genes.

1. N-acetylglutamate synthase (ACGS), EC 2.3.1.1
   Acetyl-CoA + L-glutamate(1-) → N-acetyl-L-glutamate(2-) + CoA + H+  (cytosol)
   Genes: g.239847.CDS.2878 or g.239847.CDS.994

2. N-acetyl-g-glutamyl-phosphate reductase (AGPR), EC 1.2.1.38
   2-acetamido-5-oxopentanoate + NADP+ + phosphate ⇌ N-acetyl-L-gamma-glutamyl phosphate(3-) + H+ + NADPH  (cytosol)
   Genes: g.239847.CDS.318

3. Arginase (ARGN), EC 3.5.3.1
   L-argininium(1+) + H2O → Ornithine + Urea  (cytosol)
   Genes: g.239847.CDS.764 or g.239847.CDS.537

4. L Citrulline N5 carbamoyldihydrolase (CITRH)
   L-citrulline + H2O + 2 H+ ⇌ CO2 + Ammonium + Ornithine  (cytosol)
   Genes: g.239847.CDS.1932

5. ornithine carbamoyltransferase (OCBT), EC 2.1.3.3
   Carbamoyl phosphate + Ornithine ⇌ L-citrulline + H+ + phosphate  (cytosol)
   Genes: g.239847.CDS.929

6. Ornithine Decarboxylase (ORNDC), EC 4.1.1.17
   H+ + Ornithine → CO2 + Putrescine  (cytosol)
   Genes: g.239847.CDS.2360

7. Spermidine Synthase (SPMS), EC 2.5.1.16
   S-Adenosylmethioninamine + Putrescine → 5-Methylthioadenosine + H+ + Spermidine  (cytosol)
   Genes: g.239847.CDS.1360 or g.239847.CDS.3619

8. L-Glutamate 5-Semialdehyde Dehydratase (Spontaneous) (G5SADs)
   L-Glutamate 5-semialdehyde → 1-Pyrroline-5-carboxylate + H2O + H+  (cytosol)
   Genes: unknown gene